GCA_010120595.1 (dienerlab/2026_strain_course): L-isoleucine degradation I
Organism: an organism or community that the file does not name
25 reactions and 2 genes.

reaction | equation | compartment | EC | gene rule | PMID
Succinyl-CoA:acetyl-CoA C-acyltransferase | CoA + 3-Oxoadipyl-CoA → Acetyl-CoA + Succinyl-CoA | cytosol | 2.3.1.16, 2.3.1.9 | - | -
acetyl-CoA:propanoyl-CoA 2-C-acetyltransferase | Acetyl-CoA + Propionyl-CoA ⇌ CoA + 2-Methylacetoacetyl-CoA | cytosol | 2.3.1.16, 2.3.1.9 | - | -
butanoyl-CoA:acetyl-CoA C-butanoyltransferase | Acetyl-CoA + Butyryl-CoA ⇌ CoA + 3-Oxohexanoyl-CoA | cytosol | 2.3.1.16, 2.3.1.9 | - | -
Octanoyl-CoA:acetyl-CoA C-acyltransferase | Acetyl-CoA + Octanoyl-CoA ⇌ CoA + 3-Oxodecanoyl-CoA | cytosol | 2.3.1.16, 2.3.1.9 | - | -
myristoyl-CoA:acetylCoA C-myristoyltransferase | Acetyl-CoA + Myristoyl-CoA ⇌ CoA + 3-Oxopalmitoyl-CoA | cytosol | 2.3.1.16, 2.3.1.9 | - | -
Decanoyl-CoA:acetyl-CoA C-acyltransferase | Acetyl-CoA + Decanoyl-CoA ⇌ CoA + 3-Oxododecanoyl-CoA | cytosol | 2.3.1.16, 2.3.1.9 | - | -
Hexanoyl-CoA:acetyl-CoA C-acyltransferase | Acetyl-CoA + Hexanoyl-CoA ⇌ CoA + 3-Oxooctanoyl-CoA | cytosol | 2.3.1.16, 2.3.1.9 | - | -
rxn03796 | CoA + Benzoyl acetyl-CoA ⇌ H+ + Acetyl-CoA + Benzoyl-CoA | cytosol | 2.3.1.16, 2.3.1.9 | - | -
Acyl-CoA:acetyl-CoA C-acyltransferase | Acetyl-CoA + Acyl-CoA ⇌ CoA + 3-Oxoacyl-CoA | cytosol | 2.3.1.16, 2.3.1.9 | - | -
Lauroyl-CoA:acetyl-CoA C-acyltransferase | Acetyl-CoA + Lauroyl-CoA ⇌ CoA + 3-Oxotetradecanoyl-CoA | cytosol | 2.3.1.16, 2.3.1.9 | - | -
rxn07681 | Acetyl-CoA + OPC6-CoA ⇌ CoA + 3-Oxo-OPC8-CoA | cytosol | 2.3.1.16, 2.3.1.9 | - | -
rxn07685 | Acetyl-CoA + OPC4-CoA ⇌ CoA + 3-Oxo-OPC6-CoA | cytosol | 2.3.1.16, 2.3.1.9 | - | -
rxn07689 | Acetyl-CoA + (+)-7-Isojasmonic acid CoA ⇌ CoA + 3-Oxo-OPC4-CoA | cytosol | 2.3.1.16, 2.3.1.9 | - | -
rxn07727 | Acetyl-CoA + (4Z,7Z,10Z,13Z,16Z,19Z)-Docosahexaenoyl-CoA ⇌ CoA + (6Z,9Z,12Z,15Z,18Z,21Z)-3-Oxotetracosahexa-6,9,12,15,18,21-enoyl-CoA | cytosol | 2.3.1.16, 2.3.1.9 | - | -
rxn07743 | Acetyl-CoA + (4Z,7Z,10Z,13Z,16Z)-Docosapentaenoyl-CoA ⇌ CoA + (6Z,9Z,12Z,15Z,18Z)-3-Oxotetracosapenta-6,9,12,15,18-enoyl-CoA | cytosol | 2.3.1.16, 2.3.1.9 | - | -
7-methyl-3-oxo-6-octenoyl-CoA:acetyl-CoA C-acyltransferase | CoA + 7-Methyl-3-oxo-6-octenoyl-CoA ⇌ Acetyl-CoA + 5-Methylhex-4-enoyl-CoA | cytosol | 2.3.1.16, 2.3.1.9 | - | -
3-methylcrotonyl-CoA:acetyl-CoA C-acyltransferase | CoA + 5-Methyl-3-oxo-4-hexenoyl-CoA ⇌ H+ + Acetyl-CoA + Dimethylacryloyl-CoA | cytosol | 2.3.1.16, 2.3.1.9 | - | -
L-Leucine:2-oxoglutarate aminotransferase | 2-Oxoglutarate + L-Leucine ⇌ L-Glutamate + 4MOP | cytosol | 2.6.1.42 | CP038020_1_1113 | -
L-Valine:2-oxoglutarate aminotransferase | 2-Oxoglutarate + L-Valine ⇌ L-Glutamate + 3-Methyl-2-oxobutanoate | cytosol | 2.6.1.42 | CP038020_1_1113 | -
L-Isoleucine:2-oxoglutarate aminotransferase | 2-Oxoglutarate + L-Isoleucine ⇌ L-Glutamate + 3MOP | cytosol | 2.6.1.42 | CP038020_1_1113 | -
(S)-3-methyl-2-oxopentanoate:NAD+ 2-oxidoreductase (CoA-methylbutanoylating) | NAD + CoA + 3MOP → CO2 + NADH + 2-Methylbutyryl-CoA | cytosol | 1.2.1.25 | CP038020_1_1610 | -
3-methyl-2-oxobutanoate:NAD+ oxidoreductase (CoA-mehtylpropanoylating) | NAD + CoA + 3-Methyl-2-oxobutanoate → CO2 + NADH + Isobutyryl-CoA | cytosol | 1.2.1.25 | CP038020_1_1610 | -
4-methyl-2-oxopentanoate:NAD+ oxidoreductase (CoA-mehtylpropanoylating) | NAD + CoA + 4MOP → CO2 + NADH + Isovaleryl-CoA | cytosol | 1.2.1.25 | CP038020_1_1610 | -
acetyl-CoA C-acyltransferase, putative / 3-ketoacyl-CoA thiolase, putative | CoA + 3alpha,7alpha-Dihydroxy-5beta-24-oxocholestanoyl-CoA → Propionyl-CoA + Chenodeoxyglycocholoyl-CoA | cytosol | 2.3.1.16, 2.3.1.9 | - | -
3-ketoacyl-CoA thiolase | CoA + 3-Oxostearoyl-CoA → H+ + Acetyl-CoA + Palmitoyl-CoA | cytosol | 2.3.1.16, 2.3.1.9 | - | -